Path2Models BMID000000141864: Selenocompound metabolism
Organism: Maricaulis maris (strain MCS10)
13 reactions and 16 genes.
The model assigns no subsystems; reactions are grouped by the KEGG pathway of their KEGG reaction, so a group may be only a fragment of its pathway. Arrows are two-way because the pipeline did not curate directions.

- 2 H(+) + 3 H2O + 3 NADP(+) + hydrogen selenide <=> 5 H(+) + selenous acid + 3 NADPH in the intracellular. Hydrogen selenide:NADP+ oxidoreductase (EC 1.8.1.2, 1.8.1.9), encoded by Mmar10_2145. KEGG R03596.
- H(+) + selenous acid + 4 glutathione <=> glutathione disulfide(2-) + 3 H2O + selenodiglutathione(2-) in the intracellular. R09367, no gene assigned. KEGG R09367.
- H2O + ATP + hydrogen selenide <=> H(+) + selenophosphate + AMP + phosphate in the intracellular. ATP:selenide, water phosphotransferase (EC 2.7.9.3), encoded by Mmar10_1925 or MetaCyc_GHNB_1970_MONOMER. KEGG R03595.
- H(+) + phosphate + L-selenocysteinyl-tRNA(Sec) <=> selenophosphate + L-seryl-tRNA(Sec) in the intracellular. selenophosphate:L-seryl-tRNASec selenium transferase (EC 2.9.1.1), no gene assigned. KEGG R08219.
- H(+) + L-alanine zwitterion + an oxidized electron acceptor + hydrogen selenide <=> AH2 + L-selenocysteine zwitterion in the intracellular. L-selenocysteine selenide-lyase (L-alanine-forming) (EC 4.4.1.16), encoded by Mmar10_1319 or MetaCyc_GHNB_1343_MONOMER. KEGG R03599.
- H(+) + O-phosphonato-L-homoserine(2-) + L-selenocysteine zwitterion <=> H(+) + L-selenocystathionine + phosphate in the intracellular. O-phosphorylhomoserine:selenocysteine Se-(3-amino-3-carboxypropyl)transferase (EC 2.5.1.-, 2.5.1.48), encoded by Mmar10_1549 or Mmar10_1859 or Mmar10_2620. KEGG R04944.
- H(+) + L-selenocystathionine + succinate(2-) <=> L-selenocysteine zwitterion + O-succinyl-L-homoserinate(1-) in the intracellular. O4-succinyl-L-homoserine:L-selenocysteine Se-(3-amino-3-carboxypropyl)transferase (EC 2.5.1.48), encoded by Mmar10_1549 or Mmar10_1859 or Mmar10_2620. KEGG R04946.
- 2 H(+) + NH4(+) + pyruvate + selenohomocysteine <=> 2 H(+) + L-selenocystathionine + H2O in the intracellular. Selenocystathionine L-homocysteine-lyase (deaminating) (EC 4.4.1.8), encoded by Mmar10_1495 or MetaCyc_GHNB_1523_MONOMER. KEGG R04941.
- 2 H(+) + selenic acid + ATP <=> 2 H(+) + diphosphate(3-) + adenosine 5'-phosphoselenate in the intracellular. ATP:selenate adenylyltransferase (EC 2.7.7.4), encoded by Mmar10_2450 or Mmar10_2451 or MetaCyc_GHNB_2502_MONOMER. KEGG R04929.
- diphosphate(3-) + AMP + Sem-tRNA(Met) <=> L-selenomethionine + ATP + tRNA(Met) in the intracellular. Selenomethionine:tRNAMet ligase (AMP-forming) (EC 6.1.1.10), encoded by Mmar10_1827. KEGG R04773.
- 5 H(+) + L-selenomethionine + tetrahydropteroyltri-L-glutamate(4-) <=> 5 H(+) + selenohomocysteine + 5-methyltetrahydropteroyltri-L-glutamate(4-) in the intracellular. 5-methyltetrahydropteroyltri-L-glutamate:L-selenohomocysteine Se-methyltransferase (EC 2.1.1.13, 2.1.1.14), encoded by Mmar10_2436 or Mmar10_2437. KEGG R09365.
- H2O + Se-methyl-L-selenocysteine zwitterion <=> NH4(+) + pyruvate + methylselenol in the intracellular. Se-methyl-L-selenocysteine methaneselenol-lyase (deaminating; pyruvate-forming) (EC 4.4.1.16), encoded by Mmar10_1319. KEGG R09366.
- 2 H2O + 2 NADP(+) + methylselenol <=> 2 H(+) + Methylselenic acid + 2 NADPH in the intracellular. methaneselenol:NADP+ oxidoreductase (EC 1.8.1.9), encoded by Mmar10_2145. KEGG R09372.

Genes: Mmar10_2145, Mmar10_1925, MetaCyc_GHNB_1970_MONOMER, Mmar10_1827, Mmar10_1549, Mmar10_1859, Mmar10_2620, Mmar10_1319, MetaCyc_GHNB_1343_MONOMER, Mmar10_2450, Mmar10_2451, MetaCyc_GHNB_2502_MONOMER, Mmar10_1495, MetaCyc_GHNB_1523_MONOMER, Mmar10_2436, Mmar10_2437